Genome-scale model of Yarrowia lipolytica W29 (yhong075-sketch/iyali26_gem): Fatty Acid Biosynthesis
Organism: Yarrowia lipolytica
16 reactions and 6 genes.

1. fatty acyl ACP hydrolase, EC 1.1.1.100, 1.3.1.9, 2.3.1.38, 2.3.1.39, 2.3.1.41, 2.3.1.86, 3.1.2.14, 4.2.1.59
   H2O + Octanoyl_ACP => octanoate + ACP  (cytoplasm)
   Genes: COBRAProtein878 [YALI1B19844g] and YALI1_B25427g [YALI1B25427g]

2. fatty acyl ACP synthase n C100ACP mitochondrial
   2 H+_p+1 + 2 NADPH + carboxyacetyl-ACP + octanoyl-ACP => H2O + CO2 + 2 NADP(+)_C21H28N7O17P3 + ACP1 + Decanoyl_ACP  (mitochondria)
   Genes: YALI1_D18037g [YALI1D18037g] and YALI1_D32594g [YALI1D32594g] and YALI1_F38317g [YALI1F38317g] and YALI1_C27933g [YALI1C27933g]

3. fatty acyl ACP synthase n C120ACP mitochondrial
   2 H+_p+1 + 2 NADPH + carboxyacetyl-ACP + Decanoyl_ACP => H2O + CO2 + 2 NADP(+)_C21H28N7O17P3 + ACP1 + Dodecanoyl_ACP  (mitochondria)
   Genes: YALI1_D18037g [YALI1D18037g] and YALI1_D32594g [YALI1D32594g] and YALI1_F38317g [YALI1F38317g] and YALI1_C27933g [YALI1C27933g]

4. fatty acyl ACP synthase n C140ACP mitochondrial
   2 H+_p+1 + 2 NADPH + carboxyacetyl-ACP + Dodecanoyl_ACP => H2O + CO2 + 2 NADP(+)_C21H28N7O17P3 + ACP1 + Myristoyl_ACP  (mitochondria)
   Genes: YALI1_D18037g [YALI1D18037g] and YALI1_D32594g [YALI1D32594g] and YALI1_F38317g [YALI1F38317g] and YALI1_C27933g [YALI1C27933g]

5. fatty acyl ACP synthase n C160ACP mitochondrial
   2 H+_p+1 + 2 NADPH + carboxyacetyl-ACP + Myristoyl_ACP => H2O + CO2 + 2 NADP(+)_C21H28N7O17P3 + ACP1 + Palmitoyl_ACP  (mitochondria)
   Genes: YALI1_D18037g [YALI1D18037g] and YALI1_D32594g [YALI1D32594g] and YALI1_F38317g [YALI1F38317g] and YALI1_C27933g [YALI1C27933g]

6. fatty acyl ACP synthase n C161ACP mitochondrial
   3 H+_p+1 + oxygen + 3 NADPH + carboxyacetyl-ACP + Myristoyl_ACP => 3 H2O + CO2 + 3 NADP(+)_C21H28N7O17P3 + ACP1 + cis hexadec 9 enoyl acyl carrier protein n C161  (mitochondria)
   Genes: YALI1_D18037g [YALI1D18037g] and YALI1_D32594g [YALI1D32594g] and YALI1_F38317g [YALI1F38317g] and YALI1_C27933g [YALI1C27933g]

7. fatty acyl ACP synthase n C141ACP mitochondrial
   3 H+_p+1 + oxygen + 3 NADPH + carboxyacetyl-ACP + Dodecanoyl_ACP => 3 H2O + CO2 + 3 NADP(+)_C21H28N7O17P3 + ACP1 + cis tetradec 7 enoyl acyl carrier protein n C141  (mitochondria)
   Genes: YALI1_D18037g [YALI1D18037g] and YALI1_D32594g [YALI1D32594g] and YALI1_F38317g [YALI1F38317g] and YALI1_C27933g [YALI1C27933g]

8. fatty acyl ACP hydrolase, EC 1.1.1.100, 1.3.1.9, 2.3.1.38, 2.3.1.39, 2.3.1.41, 2.3.1.86, 3.1.2.14, 4.2.1.59
   H2O + Decanoyl_ACP => decanoate + ACP  (cytoplasm)
   Genes: COBRAProtein878 [YALI1B19844g] and YALI1_B25427g [YALI1B25427g]

9. fatty acyl ACP hydrolase, EC 1.1.1.100, 1.3.1.9, 2.3.1.38, 2.3.1.39, 2.3.1.41, 2.3.1.86, 3.1.2.14, 4.2.1.59
   H2O + Dodecanoyl_ACP => laurate + ACP  (cytoplasm)
   Genes: COBRAProtein878 [YALI1B19844g] and YALI1_B25427g [YALI1B25427g]

10. fatty acyl ACP hydrolase, EC 1.1.1.100, 1.3.1.9, 2.3.1.38, 2.3.1.39, 2.3.1.41, 2.3.1.86, 3.1.2.14, 4.2.1.59
   H2O + Myristoyl_ACP => myristate + ACP  (cytoplasm)
   Genes: COBRAProtein878 [YALI1B19844g] and YALI1_B25427g [YALI1B25427g]

11. fatty acyl ACP hydrolase, EC 1.1.1.100, 1.3.1.9, 2.3.1.38, 2.3.1.39, 2.3.1.41, 2.3.1.86, 3.1.2.14, 4.2.1.59
   H2O + cis tetradec 7 enoyl acyl carrier protein n C141 => ACP + myristoleate  (cytoplasm)
   Genes: COBRAProtein878 [YALI1B19844g] and YALI1_B25427g [YALI1B25427g]

12. fatty acyl ACP hydrolase, EC 1.1.1.100, 1.3.1.9, 2.3.1.38, 2.3.1.39, 2.3.1.41, 2.3.1.86, 3.1.2.14, 4.2.1.59
   H2O + Palmitoyl_ACP => palmitate + ACP  (cytoplasm)
   Genes: COBRAProtein878 [YALI1B19844g] and YALI1_B25427g [YALI1B25427g]

13. fatty acyl ACP hydrolase, EC 1.1.1.100, 1.3.1.9, 2.3.1.38, 2.3.1.39, 2.3.1.41, 2.3.1.86, 3.1.2.14, 4.2.1.59
   H2O + cis hexadec 9 enoyl acyl carrier protein n C161 => palmitoleate + ACP  (cytoplasm)
   Genes: COBRAProtein878 [YALI1B19844g] and YALI1_B25427g [YALI1B25427g]

14. fatty acyl ACP hydrolase, EC 1.1.1.100, 1.3.1.9, 2.3.1.38, 2.3.1.39, 2.3.1.41, 2.3.1.86, 3.1.2.14, 4.2.1.59
   H2O + Octadecanoyl_ACP => stearate + ACP  (cytoplasm)
   Genes: COBRAProtein878 [YALI1B19844g] and YALI1_B25427g [YALI1B25427g]

15. fatty acyl ACP hydrolase, EC 1.1.1.100, 1.3.1.9, 2.3.1.38, 2.3.1.39, 2.3.1.41, 2.3.1.86, 3.1.2.14, 4.2.1.59
   H2O + cis octadec 11 enoyl acyl carrier protein => oleate + ACP  (cytoplasm)
   Genes: COBRAProtein878 [YALI1B19844g] and YALI1_B25427g [YALI1B25427g]

16. fatty acyl ACP hydrolase, EC 1.1.1.100, 1.3.1.9, 2.3.1.38, 2.3.1.39, 2.3.1.41, 2.3.1.86, 3.1.2.14, 4.2.1.59
   H2O + Octadecynoyl_ACP => ACP + octadecadienoate  (cytoplasm)
   Genes: COBRAProtein878 [YALI1B19844g] and YALI1_B25427g [YALI1B25427g]

Genes: COBRAProtein878, YALI1_B25427g, YALI1_D18037g, YALI1_D32594g, YALI1_F38317g, YALI1_C27933g